Pathway: Riboflavin metabolism - Streptococcus dysgalactiae subsp. equisimilis ATCC 12394
KEGG pathway sdg00740
Organism: Streptococcus dysgalactiae subsp. equisimilis ATCC 12394 (Prokaryotes > Bacteria > Bacilli > Streptococcus)
Projected from a reference pathway through KEGG orthologs, so not all of it need apply to this organism.
Class: Metabolism > Metabolism of cofactors and vitamins

Reactions:
- 5-Amino-6-(5'-phospho-D-ribitylamino)uracil => 5-Amino-6-(1-D-ribitylamino)uracil. 5-Amino-6-(5'-phospho-D-ribitylamino)uracil + H2O <=> 5-Amino-6-(1-D-ribitylamino)uracil + Orthophosphate (R07280, EC 3.1.3.104). Catalysed by 5-amino-6-(5-phospho-D-ribitylamino)uracil phosphatase: SDE12394_08920.
- Riboflavin => FMN. ATP + Riboflavin <=> ADP + FMN (R00549, EC 2.7.1.26). Catalysed by riboflavin kinase / FMN adenylyltransferase: SDE12394_05955.
- FMN => FAD. ATP + FMN <=> Diphosphate + FAD (R00161, EC 2.7.7.2). Catalysed by riboflavin kinase / FMN adenylyltransferase: SDE12394_05955.
- FMN => Riboflavin. FMN + H2O <=> Riboflavin + Orthophosphate (R00548, EC 3.1.3.2). Catalysed by acid phosphatase (class B): aphA (SDE12394_06605).
- Dimethylallyl diphosphate => Dimethylallyl phosphate. Dimethylallyl diphosphate + H2O <=> Dimethylallyl phosphate + Orthophosphate (R12896, EC 3.6.1.-). Catalysed by ADP-ribose diphosphatase: SDE12394_02355.
